One subsystem of 1118059.3 (emmamglass/ProbioticsAndWomensHealth), a genome-scale metabolic model of Kallipyga massiliensis ph2: 11 reactions and 9 genes.
The model file names no subsystems; reactions are grouped by the subsystem or pathway that their identifiers have in BiGG, VMH, KEGG or MetaCyc, so a group may be only a fragment of its pathway.
The model names genes by KEGG entries, such as dor:Desor_0222. These are probably homologs, not this organism's own genes.

- 2-C-methyl-D-erythritol2-4-cyclodiphosphate + CMP -> 2-phospho-4--cytidine5-diphospho-2-C-methyl-D-erythritol in the cytosol. 2-C-methyl-D-erythritol 2,4-cyclodiphosphate synthase (EC 4.6.1.12), encoded by dor:Desor_0222.
- 4--cytidine5-diphospho-2-C-methyl-D-erythritol + ATP <-> ADP + H+ + 2-phospho-4--cytidine5-diphospho-2-C-methyl-D-erythritol in the cytosol. Cdp-Me Kinase (EC 2.7.1.148), encoded by apr:Apre_0491.
- 2 H+ + 2-C-methyl-D-erythritol2-4-cyclodiphosphate + 2 Reducedferredoxin <-> 1-Hydroxy-2-methyl-2-butenyl 4-diphosphate + H2O + 2 Oxidizedferredoxin in the cytosol. (E)-4-hydroxy-3-methylbut-2-en-1-yl-diphosphate:oxidized ferredoxin (EC 1.17.7.1), encoded by pmic:NW74_04385.
- NADH + H+ + 1-Hydroxy-2-methyl-2-butenyl 4-diphosphate -> H2O + NAD + DMAPP in the cytosol. (E)-4-hydroxy-3-methylbut-2-en-1-yl diphosphate reductase (EC 1.17.1.2), encoded by piv:NCTC13079_00754.
- DMAPP + Isopentenyldiphosphate -> PPi + H+ + Geranyldiphosphate in the cytosol. (2E,6E)-farnesyl diphosphate synthetase (EC 2.5.1.1), encoded by ccha:ELD05_05535.
- Isopentenyldiphosphate + Geranyldiphosphate -> Farnesyldiphosphate + PPi + H+ in the cytosol. (2E,6E)-farnesyl diphosphate synthase (EC 2.5.1.10), encoded by ccha:ELD05_05535.
- Isopentenyldiphosphate + Farnesyldiphosphate -> Geranylgeranyl diphosphate + PPi + H+ in the cytosol. Trans,Trans-Farnesyl-Diphosphate:Isopentenyl-Diphosphate Farnesyltranstransferase (EC 2.5.1.29), encoded by ccha:ELD05_05535.
- 4 Isopentenyldiphosphate + Farnesyldiphosphate -> all-trans-Heptaprenyl diphosphate + 4 PPi + 4 H+ in the cytosol. Heppp Synthase (EC 2.5.1.30), encoded by apr:Apre_1320.
- Isopentenyldiphosphate <-> DMAPP in the cytosol. Isopentenylpyrophosphate Isomerase (EC 5.3.3.2), encoded by piv:NCTC13079_01203 or pom:MED152_03605.
- NADPH + H+ + 1-Hydroxy-2-methyl-2-butenyl 4-diphosphate -> H2O + NADP + Isopentenyldiphosphate in the cytosol. (E)-4-hydroxy-3-methylbut-2-en-1-yl diphosphate reductase (EC 1.17.1.2), encoded by piv:NCTC13079_00754.
- trans,trans,cis-Geranylgeranyl diphosphate + 7 Isopentenyldiphosphate -> 7 PPi + 7 H+ + Bactoprenyl diphosphate in the cytosol. Di-Trans,Poly-Cis-Decaprenyl-Diphosphate:Isopentenyl-Diphosphate (EC 2.5.1.31), encoded by cbv:U729_2798.

Genes: ccha:ELD05_05535, apr:Apre_1320, dor:Desor_0222, apr:Apre_0491, piv:NCTC13079_01203, pom:MED152_03605, cbv:U729_2798, pmic:NW74_04385, piv:NCTC13079_00754

Subsystem: Terpenoid backbone biosynthesis